One subsystem of KBase model GCF_000743945.1, a genome-scale metabolic model of Basilea psittacipulmonis DSM 24701: 11 reactions and 11 genes.
The model file names no subsystems; reactions are grouped by the subsystem or pathway that their identifiers have in BiGG, VMH, KEGG or MetaCyc, so a group may be only a fragment of its pathway.

reaction | equation | compartment | EC | gene rule | PMID
5-Amino-2-oxopentanoate:2-oxoglutarate aminotransferase | 2-Oxoglutarate + L-histidinol-phosphate <=> L-Glutamate + imidazole acetol-phosphate | cytosol | 2.6.1.9 | IX83_RS04315 | -
1-(5-phospho-D-ribosyl)-ATP:diphosphate phospho-alpha-D-ribosyl-transferase | ATP + PRPP => PPi + H+ + Phosphoribosyl-ATP | cytosol | 2.4.2.17 | IX83_RS08150 or IX83_RS04290 | -
Phosphoribosyl-ATP pyrophosphohydrolase | H2O + Phosphoribosyl-ATP => PPi + 2 H+ + Phosphoribosyl-AMP | cytosol | 3.6.1.31 | IX83_RS08115 and IX83_RS08120 | -
1-(5-phospho-D-ribosyl)-AMP 1,6-hydrolase | H2O + Phosphoribosyl-AMP <=> phosphoribosylformiminoaicar-phosphate | cytosol | 3.5.4.19 | IX83_RS08115 and IX83_RS08120 | -
N-(5'-Phospho-D-ribosylformimino)-5-amino-1- (5''-phospho-D-ribosyl)-4-imidazolecarboxamide ketol-isomerase | H+ + phosphoribosylformiminoaicar-phosphate <=> phosphoribulosylformimino-AICAR-phosphate | cytosol | 5.3.1.16 | IX83_RS08130 | -
Imidazole-glycerol-3-phosphate synthase | L-Glutamine + phosphoribulosylformimino-AICAR-phosphate => L-Glutamate + 2 H+ + D-erythro-imidazol-glycerol-phosphate + AICAR | cytosol | 2.4.2.-, 4.1.3.-, 4.3.2.10 | IX83_RS08125 and IX83_RS08135 | -
D-erythro-1-(Imidazol-4-yl)glycerol 3-phosphate hydro-lyase | D-erythro-imidazol-glycerol-phosphate => H2O + imidazole acetol-phosphate | cytosol | 4.2.1.19 | IX83_RS08140 | -
Imidazole acetaldehyde:NAD+ oxidoreductase | H2O + NAD + Imidazole acetaldehyde => NADH + 2 H+ + 4-Imidazoleacetate | cytosol | 1.2.1.3 | IX83_RS03830 | -
L-Histidinol-phosphate phosphohydrolase | H2O + L-histidinol-phosphate => Phosphate + L-Histidinol | cytosol | 3.1.3.15 | - | -
L-Histidinol:NAD+ oxidoreductase | NAD + L-Histidinol <=> NADH + H+ + L-Histidinal | cytosol | 1.1.1.23 | IX83_RS08145 | -
L-Histidinal:NAD+ oxidoreductase | H2O + NAD + L-Histidinal => NADH + 2 H+ + L-Histidine | cytosol | 1.1.1.23 | IX83_RS08145 | -

Genes: IX83_RS04315, IX83_RS08150, IX83_RS04290, IX83_RS08145, IX83_RS08115, IX83_RS08120, IX83_RS08130, IX83_RS08125, IX83_RS08135, IX83_RS03830, IX83_RS08140

Subsystem: Histidine metabolism